De Novo Triacylglycerol Biosynthesis TG(18:1(11Z)/18:0/20:3(5Z,8Z,11Z)) (PW137242)

Organism: Mus musculus
Category: Metabolic
Propagated by homology from PW022587

Description:
A triglyceride (TG, triacylglycerol, TAG, or triacylglyceride) is an ester derived from glycerol and three fatty acids. Triglycerides are the main constituents of body fat in humans and other animals, as well as vegetable fat. They are also present in the blood to enable the bidirectional transference of adipose fat and blood glucose from the liver, and are a major component of human skin oils. (Wikipedia) De novo biosynthesis of triglycerides is also known as the phosphatidic acid pathway, and it is mainly associated with the liver and adipose tissue. All membrane-localized enzymes are coloured dark green in the image. First, dihydroxyacetone phosphate (or glycerone phosphate) from glycolysis is used by the cytosolic enzyme glycerol-3-phosphate dehydrogenase [NAD(+)] to synthesize sn-glycerol 3-phosphate. Second, the mitochondrial outer membrane enzyme glycerol-3-phosphate acyltransferase esterifies an acyl-group to the sn-1 position of sn-glycerol 3-phosphate to form 1-acyl-sn-glycerol 3-phosphate (lysophosphatidic acid or LPA). The next three steps are localized to the endoplasmic reticulum membrane. The enzyme 1-acyl-sn-glycerol-3-phosphate acyltransferase converts LPA into phosphatidic acid (1,2-diacyl-sn-glycerol 3-phosphate) by esterifying an acyl-group to the sn-2 position of the glycerol backbone. Next, magnesium-dependent phosphatidate phosphatase catalyzes the conversion of phosphatidic acid into diacylglycerol. Last, the enzyme diacylglycerol O-acyltransferase synthesizes triacylglycerol from diacylglycerol and a fatty acyl-CoA.

Proteins:
Glycerol-3-phosphate dehydrogenase [NAD(+)], cytoplasmic (Gpd1, P13707); Glycerol-3-phosphate dehydrogenase [NAD(+)], cytoplasmic (Gpd1, Q5DTS5); Glycerol-3-phosphate acyltransferase; 1-acyl-sn-glycerol-3-phosphate acyltransferase

Genes in the diagram:
Gpam, Agpat1, Lpin1, Dgat1

Metabolites:
cis-Vaccenoyl-CoA; Coenzyme A; DG(18:1(11Z)/18:0/0:0); Dihydroxyacetone phosphate; Glycerol 3-phosphate; Hydrogen Ion; LysoPA(18:1(11Z)/0:0); Meadoyl-CoA; NAD; NADH; PA(18:1(11Z)/18:0); Phosphate; Stearoyl-CoA; TG(18:1(11Z)/18:0/20:3(5Z,8Z,11Z)); Water

Reactions among these elements:
1. Dihydroxyacetone phosphate + NADH => Glycerol 3-phosphate + NAD; enzyme: Glycerol-3-phosphate dehydrogenase [NAD(+)], cytoplasmic (Gpd1)
2. cis-Vaccenoyl-CoA + Glycerol 3-phosphate => Coenzyme A + LysoPA(18:1(11Z)/0:0); enzyme: Glycerol-3-phosphate acyltransferase (Gpam), glycerol-3-phosphate acyltransferase
3. LysoPA(18:1(11Z)/0:0) + Stearoyl-CoA => Coenzyme A + PA(18:1(11Z)/18:0); enzyme: 1-Acyl-sn-glycerol-3-phosphate acyltransferase
4. PA(18:1(11Z)/18:0) + Water => DG(18:1(11Z)/18:0/0:0) + Phosphate; enzyme: Phosphatidate phosphatase
5. DG(18:1(11Z)/18:0/0:0) + Meadoyl-CoA => TG(18:1(11Z)/18:0/20:3(5Z,8Z,11Z)) + Coenzyme A; enzyme: Diacylglycerol O-acyltransferase